Cysteine Metabolism in Staphylococcus pettenkoferi FDAARGOS 288
Subsystem of EMBL GEMs Staphylococcus pettenkoferi FDAARGOS 288, a genome-scale metabolic model of Staphylococcus pettenkoferi FDAARGOS 288. It holds 10 reactions and 12 genes.
The model file names no subsystems; reactions are grouped by the subsystem or pathway that their identifiers have in BiGG, VMH, KEGG or MetaCyc, so a group may be only a fragment of its pathway.

- Cys-Gly + H2O -> L-Cysteine + Glycine in the cytosol. Alanyl aminopeptidase (cys-gly) (EC 3.4.13.18), encoded by WP_002472188.1 or WP_002473177.1 or WP_088606302.1.
- L-Cysteine + H2O -> Hydrogen sulfide + Ammonium + Pyruvate in the cytosol. Cysteine Desulfhydrase (EC 4.4.1.8), encoded by WP_002470882.1.
- O-Acetyl-L-serine + Hydrogen sulfide -> Acetate + L-Cysteine + H+ in the cytosol. Cysteine synthase (EC 2.5.1.65), encoded by WP_002473056.1.
- L-Cysteine -> L-Alanine + Sulfur in the cytosol. Cysteine desulfurase, encoded by WP_088606302.1.
- ATP + GTP + H2O + Sulfate -> Adenosine 5'-phosphosulfate + GDP + Phosphate + Diphosphate in the cytosol. Sulfate adenyltransferase (EC 2.7.7.4), encoded by tuf.
- Adenosine 5'-phosphosulfate + ATP -> ADP + H+ + 3'-Phosphoadenylyl sulfate in the cytosol. Adenylyl-sulfate kinase (EC 2.7.1.25), encoded by WP_002472645.1.
- 3'-Phosphoadenylyl sulfate + Reduced thioredoxin -> 2 H+ + Adenosine 3',5'-bisphosphate + Sulfite + Oxidized thioredoxin in the cytosol. Phosphoadenylyl-sulfate reductase (thioredoxin) (EC 1.8.4.8), encoded by I6I28_RS05415 or trxA.
- H2O + Adenosine 3',5'-bisphosphate -> AMP + Phosphate in the cytosol. 3',5'-bisphosphate nucleotidase (EC 3.1.3.7), no gene assigned.
- 5 H+ + 3 NADPH + Sulfite -> 3 H2O + Hydrogen sulfide + 3 NADP+ in the cytosol. Sulfite reductase  NADPH2 (EC 1.8.1.2), encoded by WP_002472662.1.
- Acetyl-CoA + L-Serine <-> O-Acetyl-L-serine + CoA in the cytosol. Serine O-acetyltransferase (EC 2.3.1.30), encoded by I6I28_RS09645 or cysE.

Genes: WP_002472645.1, WP_002472188.1, WP_002473177.1, WP_088606302.1, WP_002470882.1, WP_002473056.1, I6I28_RS05415, trxA, tuf, I6I28_RS09645, cysE, WP_002472662.1